Triacylglycerol Metabolism TG(15:0/18:0/20:0) (SMP0006964, PW007822)

Organism: Saccharomyces cerevisiae
Category: Metabolite Pathway / Metabolic

Description
A triglyceride (TG, triacylglycerol, TAG, or triacylglyceride) is an ester derived from glycerol and three fatty acids. The biosynthesis of triacylglycerol is localized to the endoplasmic reticulum membrane and starts with glycerol 3-phosphate reacting with acyl-CoA through a glycerol-3-phosphate O-acyltransferase resulting in the release of lysophosphatidic acid (LPA). This, in turn, reacts with an acyl-CoA through a lipase complex resulting in the release of CoA and phosphatidic acid. Phosphatidic acid reacts with water through a phosphatidic acid phosphohydrolase 1 resulting in the release of a phosphate and a diacylglycerol. This reaction can be reversed through a CTP-dependent diacylglycerol kinase. The diacylglycerol reacts in the endoplasmic reticulum with an acyl-CoA through a diacylglycerol O-acyltransferase resulting in the release of coenzyme A and a triacylglycerol. Triacylglycerol metabolism begins with a reaction with water through lipase resulting in the release of a fatty acid, hydrogen ion, and a diacylglycerol. Diacylglycerol then reacts with a lipase 3 resulting in the release of a fatty acid and a monoacylglycerol. Monoacylglycerol reacts with monoglyceride lipase resulting in the release of a fatty acid in glycerol.

Reactions
1. long-chain fatty acyl-CoA + Glycerol 3-phosphate => Coenzyme A + LPA(15:0/0:0); enzyme: glycerol-3-phosphate O-acyltransferase / dihydroxyacetone phosphate acyltransferase (GPT2); EC 2.3.1.15,2.3.1.42
2. long-chain fatty acyl-CoA + LPA(15:0/0:0) => Coenzyme A + PA(16:0/16:0); enzyme: oleoyl-CoA: lysophosphatidate acyltransferase (LOA1, ALE1, TGL4, SLC1, TGL5); EC 2.3.1.23,2.3.1.51
3. Water + PA(16:0/16:0) => Phosphate + DG(15:0/20:0/0:0); enzyme: Phosphatidic acid phosphohydrolase 1 (PAH1); EC 3.1.3.4
4. Water + DG(15:0/20:0/0:0) => Palmitic acid + Hydrogen Ion + MG(18:0/0:0/0:0); enzyme: Lipase 3 (TGL3); EC 3.1.1.3
5. Water + MG(18:0/0:0/0:0) => Glycerol + Palmitic acid + Hydrogen Ion; enzyme: Monoglyceride lipase (YJU3); EC 3.1.1.23
6. MG(18:0/0:0/0:0) + DG(15:0/20:0/0:0) => TG(15:0/18:0/20:0)
7. Water + TG(15:0/18:0/20:0) => Hydrogen Ion + Fatty Acid + DG(15:0/20:0/0:0); enzyme: triacylglycerol lipase complex (TGL3, TGL4, TGL5, TGL1, TGL2); EC 3.1.1.13
8. Cytidine triphosphate + DG(15:0/20:0/0:0) => CDP + Hydrogen Ion + PA(16:0/16:0); enzyme: CTP-dependent diacylglycerol kinase 1 (DGK1); EC 2.7.1.174
9. long-chain fatty acyl-CoA + DG(15:0/20:0/0:0) => Coenzyme A + TG(15:0/18:0/20:0); enzyme: Diacylglycerol O-acyltransferase 1 (DGA1); EC 2.3.1.20,2.3.1.22
10. long-chain fatty acyl-CoA + Glycerol 3-phosphate => Coenzyme A + LPA(15:0/0:0); enzyme: Glycerol-3-phosphate O-acyltransferase (GPT2, SCT1); EC 2.3.1.15,2.3.1.42

Proteins
Lipase 3 (TGL3, P40308); Lipase 2 (TGL2, P54857); Lipase 5 (TGL5, Q12043); Lipase 4 (TGL4, P36165); Diacylglycerol O-acyltransferase 1 (DGA1, Q08650); Sterol esterase TGL1 (TGL1, P34163); Monoglyceride lipase (YJU3, P28321); Glycerol-3-phosphate O-acyltransferase 2 (GPT2, P36148); Glycerol-3-phosphate O-acyltransferase 1 (SCT1, P32784); acyl-CoA:lyso-phospholipid acyltransferase (ALE1, Q08548); Probable 1-acyl-sn-glycerol-3-phosphate acyltransferase (SLC1, P33333); Lysophosphatidic acid:oleoyl-CoA acyltransferase 1 (LOA1, Q06508); glycerol-3-phosphate O-acyltransferase / dihydroxyacetone phosphate acyltransferase (GPT2, P36148); CTP-dependent diacylglycerol kinase 1 (DGK1, Q12382); Phosphatidic acid phosphohydrolase 1 (PAH1, P32567)

Metabolites
CDP; Coenzyme A; Cytidine triphosphate; DG(15:0/20:0/0:0); Fatty Acid; Glycerol; Glycerol 3-phosphate; Hydrogen Ion; LPA(15:0/0:0); MG(18:0/0:0/0:0); PA(16:0/16:0); Palmitic acid; Phosphate; TG(15:0/18:0/20:0); Water; long-chain fatty acyl-CoA

References
PMID 10515935, PMID 16916618, PMID 16267052, PMID 11544256, PMID 8196765, PMID 24374639, PMID 7608137, PMID 1332308, PMID 9169874, PMID 8972579, PMID 8203164, PMID 8408076, PMID 9169867, PMID 9200815